KBase model GCF_001028705.1: Peptidoglycan biosynthesis
Organism: Croceicoccus naphthovorans
7 reactions and 4 genes.
The model file names no subsystems; reactions are grouped by the subsystem or pathway that their identifiers have in BiGG, VMH, KEGG or MetaCyc, so a group may be only a fragment of its pathway.

1. Undecaprenyl-diphosphate phosphohydrolase, EC 3.6.1.27
   H2O + Bactoprenyl diphosphate -> Phosphate + 2 H+ + Undecaprenylphosphate  (cytosol)
   Genes: AB433_RS16910

2. UDPMurAc(oyl-L-Ala-D-gamma-Glu-L-Lys-D-Ala-D-Ala):undecaprenyl-phosphate phospho-N-acetylmuramoyl-pentapeptide-transferase, EC 2.7.8.13
   Undecaprenylphosphate + UDPMurAc(oyl-L-Ala-D-gamma-Glu-L-Lys-D-Ala-D-Ala) <-> UMP + MurAc(oyl-L-Ala-D-gamma-Glu-L-Lys-D-Ala-D-Ala)-diphospho- undecaprenol  (cytosol)
   Genes: AB433_RS13545

3. UDP-N-acetylmuramoyl-L-alanyl-gamma-D-glutamyl-meso-2,6-diaminopimeloyl-D-alanyl-D-alanine:undecaprenyl-phosphate phospho-N-acetylmuramoyl-pentapeptide-transferase, EC 2.7.8.13
   Undecaprenylphosphate + UDP-N-acetylmuramoyl-L-alanyl-D-glutamyl-6-carboxy-L-lysyl-D-alanyl- D-alanine <-> UMP + Undecaprenyl-diphospho-N-acetylmuramoyl-L-alanyl-D-glutamyl-meso-2-6-diaminopimeloyl-D-alanyl-D-alanine  (cytosol)
   Genes: AB433_RS13545

4. UDP-N-acetyl-D-glucosamine:undecaprenyl-diphospho-N-acetylmuramoyl-L-alanyl-gamma-D-glutamyl-meso-2,6-diaminopimeloyl-D-alanyl-D-alanine 4-beta-N-acetylglucosaminlytransferase, EC 2.4.1.227
   UDP-N-acetylglucosamine + Undecaprenyl-diphospho-N-acetylmuramoyl-L-alanyl-D-glutamyl-meso-2-6-diaminopimeloyl-D-alanyl-D-alanine <-> UDP + Undecaprenyl-diphospho-N-acetylmuramoyl--N-acetylglucosamine-L-ala-D-glu-meso-2-6-diaminopimeloyl-D-ala-D-ala  (cytosol)
   Genes: AB433_RS13530

5. Undecaprenyl-diphospho-N-acetylmuramoyl-(N-acetylglucosamine)-, EC 6.3.1.2
   ATP + NH3 + Undecaprenyl-diphospho-N-acetylmuramoyl--N-acetylglucosamine-L-ala-D-glu-meso-2-6-diaminopimeloyl-D-ala-D-ala -> ADP + Phosphate + H+ + Undecaprenyl-diphospho-N-acetylmuramoyl-(N-acetylglucosamine)-L-alanyl-D-glutaminyl-meso-2,6-diaminopimeloyl-D-alanyl-D-alanine  (cytosol)
   Genes: AB433_RS13655

6. UDP-N-acetyl-D-glucosamine:N-acetyl-alpha-D-muramyl(oyl-L-Ala-gamma-D-Glu-L-Lys-D-Ala-D-Ala)-diphosphoundecaprenol 4-beta-N-acetylglucosaminlytransferase, EC 2.4.1.227
   UDP-N-acetylglucosamine + MurAc(oyl-L-Ala-D-gamma-Glu-L-Lys-D-Ala-D-Ala)-diphospho- undecaprenol <-> UDP + Undecaprenyl-diphospho-N-acetylmuramoyl-(N-acetylglucosamine)-L-alanyl-gamma-D-glutamyl-L-lysyl-D-alanyl-D-alanine  (cytosol)
   Genes: AB433_RS13530

7. Undecaprenyl-diphospho-N-acetylmuramoyl-(N-acetylglucosamine)-L-alanyl-gamma-D-glutamyl-L-lysyl-D-alanyl-D-alanine:ammonia ligase (ADP-forming), EC 6.3.5.-
   ATP + NH3 + Undecaprenyl-diphospho-N-acetylmuramoyl-(N-acetylglucosamine)-L-alanyl-gamma-D-glutamyl-L-lysyl-D-alanyl-D-alanine -> ADP + Phosphate + H+ + Undecaprenyl-diphospho-N-acetylmuramoyl-(N-acetylglucosamine)-L-alanyl-D-isoglutaminyl-L-lysyl-D-alanyl-D-alanine  (cytosol)
   Genes: AB433_RS13655

Genes: AB433_RS13530, AB433_RS13545, AB433_RS13655, AB433_RS16910